# Cardiolipin Biosynthesis CL(16:1(9Z)/16:0/18:2(9Z,12Z)/20:3(11Z,14Z,17Z)) (SMP0209607)

Organism: Homo sapiens
Category: Metabolite Pathway / Metabolic

## Reactions among these elements
1. Cytidine triphosphate + PA(16:1(9Z)/16:0) => Pyrophosphate + CDP-DG(16:1(9Z)/16:0); catalyst: Phosphatidate cytidylyltransferase 2 (CDS2)
2. Dihydroxyacetone phosphate + NADH => Glycerol 3-phosphate + NAD; catalyst: Glycerol-3-phosphate dehydrogenase [NAD(+)], cytoplasmic (GPD1)
3. CDP-DG(16:1(9Z)/16:0) + Glycerol 3-phosphate => PGP(16:1(9Z)/16:0) + Cytidine monophosphate; catalyst: CDP-diacylglycerol--glycerol-3-phosphate 3-phosphatidyltransferase, mitochondrial (PGS1)

## Proteins
Glycerol-3-phosphate dehydrogenase [NAD(+)], cytoplasmic (GPD1, P21695); 1-Acyl-sn-glycerol-3-phosphate acyltransferase epsilon (AGPAT5, Q9NUQ2); Phosphatidate cytidylyltransferase 2 (CDS2, O95674); CDP-diacylglycerol--glycerol-3-phosphate 3-phosphatidyltransferase, mitochondrial (PGS1, Q32NB8); Phosphatidylglycerophosphatase and protein-tyrosine phosphatase 1 (PTPMT1, Q8WUK0); Cardiolipin synthase (CRLS1, Q9UJA2); Glycerol-3-phosphate acyltransferase

## Genes in the diagram
GPAM

## Metabolites
CDP-DG(16:1(9Z)/16:0); Coenzyme A; Cytidine monophosphate; Cytidine triphosphate; Dihydroxyacetone phosphate; Glycerol 3-phosphate; Hydrogen Ion; LysoPA(16:1(9Z)/0:0); NAD; NADH; PA(16:1(9Z)/16:0); PG(16:0/16:0); PGP(16:1(9Z)/16:0); Phosphate; Pyrophosphate; Water

## Description
Cardiolipin (CL) is an important component of the inner mitochondrial membrane where it constitutes about 20% of the total lipid composition. It is essential for the optimal function of numerous enzymes that are involved in mitochondrial energy metabolism (Wikipedia). Cardiolipin biosynthesis occurs mainly in the mitochondria, but there also exists an alternative synthesis route for CDP-diacylglycerol that takes place in the endoplasmic reticulum. This second route may supplement this pathway. All membrane-localized enzymes are coloured dark green in the image. First, dihydroxyacetone phosphate (or glycerone phosphate) from glycolysis is used by the cytosolic enzyme glycerol-3-phosphate dehydrogenase [NAD(+)] to synthesize sn-glycerol 3-phosphate. Second, the mitochondrial outer membrane enzyme glycerol-3-phosphate acyltransferase esterifies an acyl-group to the sn-1 position of sn-glycerol 3-phosphate to form 1-acyl-sn-glycerol 3-phosphate (lysophosphatidic acid or LPA). Third, the enzyme 1-acyl-sn-glycerol-3-phosphate acyltransferase converts LPA into phosphatidic acid (PA or 1,2-diacyl-sn-glycerol 3-phosphate) by esterifying an acyl-group to the sn-2 position of the glycerol backbone. PA is then transferred to the inner mitochondrial membrane to continue cardiolipin synthesis. Fourth, magnesium-dependent phosphatidate cytidylyltransferase catalyzes the conversion of PA into CDP-diacylglycerol. Fifth, CDP-diacylglycerol--glycerol-3-phosphate 3-phosphatidyltransferase synthesizes phosphatidylglycerophosphate (PGP). Sixth, phosphatidylglycerophosphatase and protein-tyrosine phosphatase dephosphorylates PGP to form phosphatidylglycerol (PG). Last, cardiolipin synthase catalyzes the synthesis of cardiolipin by transferring a phosphatidyl group from a second CDP-diacylglycerol to PG. It requires a divalent metal cation cofactor.

## References
PMID 16678169, PMID 21173190, PMID 22409430, PMID 16460752, PMID 24549054, PMID 7772607, PMID 14702039, PMID 17974005